E. coli iJR904 (bioasp/meneco-pp): Membrane Lipid Metabolism
Organism: an organism or community that the file does not name
38 reactions.
The model file names no subsystems; reactions are grouped by the subsystem or pathway that their identifiers have in BiGG, VMH, KEGG or MetaCyc, so a group may be only a fragment of its pathway.

reaction | equation | compartment | EC | gene rule | PMID
ACACT8r: Acetyl-CoA acyltransferase (hexadecanoyl-CoA), (r) | 3oodcoa + CoA <-> Palmitoyl-CoA (n-C16:0CoA) + Acetyl-CoA | cytosol | - | - | -
ACACT1r: Acetyl-CoA C-acetyltransferase | 2 Acetyl-CoA <-> CoA + Acetoacetyl-CoA | cytosol | 2.3.1.9 | - | -
HACD1: 3-hydroxyacyl-CoA dehydrogenase (acetoacetyl-CoA) | Acetoacetyl-CoA + H+ + NADH <-> NAD+ + (S)-3-Hydroxybutanoyl-CoA | cytosol | 1.1.1.35 | - | -
ECOAH1: 3-hydroxyacyl-CoA dehydratase (3-hydroxybutanoyl-CoA) | (S)-3-Hydroxybutanoyl-CoA <-> H2O + Crotonoyl-CoA | cytosol | 4.2.1.150, 4.2.1.17, 4.2.1.55 | - | -
ACOAD1f: Acyl-CoA dehydrogenase (butanoyl-CoA) | Butanoyl-CoA + FAD <-> FADH2 + Crotonoyl-CoA | cytosol | 1.3.3.6, 1.3.8.1, 1.3.8.7 | - | -
ACACT2r: Acetyl-CoA C-acyltransferase (butanoyl-CoA) (r) | Acetyl-CoA + Butanoyl-CoA <-> CoA + 3-Oxohexanoyl-CoA | cytosol | 2.3.1.16, 2.3.1.9 | - | -
HACD2: 3-hydroxyacyl-CoA dehydrogenase (3-oxohexanoyl-CoA) | 3-Oxohexanoyl-CoA + H+ + NADH <-> NAD+ + (S)-3-Hydroxyhexanoyl-CoA | cytosol | 1.1.1.211, 1.1.1.35 | - | -
ECOAH2: 3-hydroxyacyl-CoA dehydratase (3-hydroxyhexanoyl-CoA) | (S)-3-Hydroxyhexanoyl-CoA <-> H2O + Trans-Hex-2-enoyl-CoA | cytosol | 4.2.1.17, 4.2.1.74 | - | -
ACOAD2f: Acyl-CoA dehydrogenase (hexanoyl-CoA) | FAD + Hexanoyl-CoA (n-C6:0CoA) <-> FADH2 + Trans-Hex-2-enoyl-CoA | cytosol | 1.3.99.3 | - | -
ACACT3r: Acetyl-CoA C-acyltransferase (hexanoyl-CoA) (r) | Acetyl-CoA + Hexanoyl-CoA (n-C6:0CoA) <-> 3-Oxooctanoyl-CoA + CoA | cytosol | 2.3.1.9 | - | -
HACD3: 3-hydroxyacyl-CoA dehydrogenase (3-oxooctanoyl-CoA) | 3-Oxooctanoyl-CoA + H+ + NADH <-> NAD+ + (S)-3-Hydroxyoctanoyl-CoA | cytosol | 1.1.1.211, 1.1.1.35 | - | -
ECOAH3: 3-hydroxyacyl-CoA dehydratase (3-hydroxyoctanoyl-CoA) | (S)-3-Hydroxyoctanoyl-CoA <-> Trans-Oct-2-enoyl-CoA + H2O | cytosol | 4.2.1.17, 4.2.1.74 | - | -
ACOAD3f: Acyl-CoA dehydrogenase (octanoyl-CoA) | FAD + Octanoyl-CoA (n-C8:0CoA) <-> Trans-Oct-2-enoyl-CoA + FADH2 | cytosol | 1.3.3.6, 1.3.8.7, 1.3.8.8 | - | -
ACACT4r: Acetyl-CoA C-acyltransferase (octanoyl-CoA) (r) | Acetyl-CoA + Octanoyl-CoA (n-C8:0CoA) <-> 3-Oxodecanoyl-CoA + CoA | cytosol | 2.3.1.16, 2.3.1.9 | - | -
HACD4: 3-hydroxyacyl-CoA dehydrogenase (3-oxodecanoyl-CoA) | 3-Oxodecanoyl-CoA + H+ + NADH <-> NAD+ + (S)-3-Hydroxydecanoyl-CoA | cytosol | 1.1.1.211, 1.1.1.35 | - | -
ECOAH4: 3-hydroxyacyl-CoA dehydratase (3-hydroxydecanoyl-CoA) | (S)-3-Hydroxydecanoyl-CoA <-> H2O + Trans-Dec-2-enoyl-CoA | cytosol | 4.2.1.17, 4.2.1.74 | - | -
ACOAD4f: Acyl-CoA dehydrogenase (decanoyl-CoA) | Decanoyl-CoA (n-C10:0CoA) + FAD <-> FADH2 + Trans-Dec-2-enoyl-CoA | cytosol | 1.3.99.3 | - | -
ACACT5r: Acetyl-CoA C-acyltransferase (decanoyl-CoA) (r) | Acetyl-CoA + Decanoyl-CoA (n-C10:0CoA) <-> 3-Oxododecanoyl-CoA + CoA | cytosol | 2.3.1.9 | - | -
HACD5: 3-hydroxyacyl-CoA dehydrogenase (3-oxododecanoyl-CoA) | 3-Oxododecanoyl-CoA + H+ + NADH <-> NAD+ + (S)-3-Hydroxydodecanoyl-CoA | cytosol | 1.1.1.211, 1.1.1.35 | - | -
ECOAH5: 3-hydroxyacyl-CoA dehydratase (3-hydroxydodecanoyl-CoA) | (S)-3-Hydroxydodecanoyl-CoA <-> H2O + Trans-Dodec-2-enoyl-CoA | cytosol | 4.2.1.17, 4.2.1.74 | - | -
ACOAD5f: Acyl-CoA dehydrogenase (dodecanoyl-CoA) | Dodecanoyl-CoA (n-C12:0CoA) + FAD <-> FADH2 + Trans-Dodec-2-enoyl-CoA | cytosol | 1.3.3.6, 1.3.8.7, 1.3.8.8 | - | -
ACACT6r: Acetyl-CoA C-acyltransferase (dodecanoyl-CoA) (r) | Acetyl-CoA + Dodecanoyl-CoA (n-C12:0CoA) <-> 3-Oxotetradecanoyl-CoA + CoA | cytosol | 2.3.1.16, 2.3.1.9 | - | -
HACD6: 3-hydroxyacyl-CoA dehydrogenase (3-oxotetradecanoyl-CoA) | 3-Oxotetradecanoyl-CoA + H+ + NADH <-> NAD+ + (S)-3-Hydroxytetradecanoyl-CoA | cytosol | 1.1.1.211, 1.1.1.35 | - | -
ECOAH6: 3-hydroxyacyl-CoA dehydratase (3-hydroxytetradecanoyl-CoA) | (S)-3-Hydroxytetradecanoyl-CoA <-> H2O + Trans-Tetradec-2-enoyl-CoA | cytosol | 4.2.1.17, 4.2.1.74 | - | -
ACOAD6f: Acyl-CoA dehydrogenase (tetradecanoyl-CoA) | FAD + Tetradecanoyl-CoA (n-C14:0CoA) <-> FADH2 + Trans-Tetradec-2-enoyl-CoA | cytosol | 1.3.3.6, 1.3.8.7, 1.3.8.8 | - | -
CTECOAI6: 3-cis-2-trans-enoyl-CoA isomerase | Tetradecenoyl-CoA (n-C14:1CoA) <-> Trans-Tetradec-2-enoyl-CoA | cytosol | 5.3.3.8 | - | -
ACACT7r: Acetyl-CoA C-acyltransferase (tetradecanoyl-CoA) (r) | Acetyl-CoA + Tetradecanoyl-CoA (n-C14:0CoA) <-> 3-Oxohexadecanoyl-CoA + CoA | cytosol | 2.3.1.155, 2.3.1.16, 2.3.1.9 | - | -
HACD7: 3-hydroxyacyl-CoA dehydrogenase (3-oxohexadecanoyl-CoA) | 3-Oxohexadecanoyl-CoA + H+ + NADH <-> (S)-3-Hydroxyhexadecanoyl-CoA + NAD+ | cytosol | 1.1.1.211, 1.1.1.35 | - | -
ECOAH7: 3-hydroxyacyl-CoA dehydratase (3-hydroxyhexadecanoyl-CoA) | (S)-3-Hydroxyhexadecanoyl-CoA <-> Trans-Hexadec-2-enoyl-CoA + H2O | cytosol | 4.2.1.17, 4.2.1.74 | - | -
CTECOAI7: 3-cis-2-trans-enoyl-CoA isomerase | Hexadecenoyl-CoA (n-C16:1CoA) <-> Trans-Hexadec-2-enoyl-CoA | cytosol | 5.3.3.8 | - | -
ACCOAC: Acetyl-CoA carboxylase | Acetyl-CoA + ATP C10H12N5O13P3 + Bicarbonate -> ADP C10H12N5O10P2 + Malonyl CoA C24H33N7O19P3S + H+ + Phosphate | cytosol | 6.4.1.2 | - | -
ACOATA: Acetyl-CoA ACP transacylase | ACP + Acetyl-CoA <-> Acetyl-ACP + CoA | cytosol | 2.3.1.-, 2.3.1.179, 2.3.1.180 | - | -
KAS15: Beta-ketoacyl-ACP synthase (2) | Acetyl-CoA + H+ + Malonyl-[acyl-carrier protein] -> CO2 + CoA + Acetoacetyl-ACP | cytosol | 2.3.1.180 | - | -
ACOAD8f: Acyl-CoA dehydrogenase (octadecanoyl-CoA) | FAD + Stearoyl-CoA (n-C18:0CoA) <-> FADH2 + Trans-Octadec-2-enoyl-CoA | cytosol | - | - | -
CTECOAI8: 3-cis-2-trans-enoyl-CoA isomerase | Octadecenoyl-CoA (n-C18:1CoA) <-> Trans-Octadec-2-enoyl-CoA | cytosol | 5.3.3.8 | - | -
ECOAH8: 3-hydroxyacyl-CoA dehydratase (3-hydroxyoctadecanoyl-CoA) | (S)-3-Hydroxyoctadecanoyl-CoA <-> Trans-Octadec-2-enoyl-CoA + H2O | cytosol | 4.2.1.134, 4.2.1.17 | - | -
HACD8: 3-hydroxyacyl-CoA dehydrogenase (3-oxooctadecanoyl-CoA), peroxisomal | 3oodcoa + H+ + NADH <-> NAD+ + (S)-3-Hydroxyoctadecanoyl-CoA | cytosol | 1.1.1.35 | - | -
MACPD: Malonyl-ACP decarboxylase | H+ + Malonyl-[acyl-carrier protein] -> CO2 + Acetyl-ACP | cytosol | 2.3.1, 4.1.1.87 | - | -